One subsystem of 1357994.3 (emmamglass/PATHGENN), a genome-scale metabolic model of Campylobacter jejuni subsp. jejuni 00-2425: 3 reactions and 5 genes.
The model file names no subsystems; reactions are grouped by the subsystem or pathway that their identifiers have in BiGG, VMH, KEGG or MetaCyc, so a group may be only a fragment of its pathway.
The model names genes by KEGG entries, such as rxy:Rxyl_0854. These are probably homologs, not this organism's own genes.

1. Phosphatidylglycerol:Membrane-Derived-Oligosaccharide-D-Glucose Glycerophosphotransferase, EC 2.7.8.20
   Diglucosyl-diacylglycerol + Phosphatidylglycerol <-> Glycerophosphoglycoglycerolipid + 1,2-Diacyl-sn-glycerol  (cytosol)
   Genes: rxy:Rxyl_0854 or pom:MED152_04280

2. ATP:1,2-diacylglycerol 3-phosphotransferase, EC 2.7.1.107
   1,2-Diacyl-sn-glycerol + ATP <-> 1,2-diacyl-sn-glycerol 3-phosphate + ADP + H+  (cytosol)
   Genes: cjej:N564_00242 or apr:Apre_0330

3. UDPglucose:1,2-diacylglycerol 3-D-glucosyltransferase, EC 2.4.1.157, 2.4.1.336
   UDP-glucose + 1,2-Diacyl-sn-glycerol <-> Glcbeta1->3acyl2Gro + UDP  (cytosol)
   Genes: mpz:Marpi_0366

Subsystem: Glycerolipid metabolism